Path2Models BMID000000140843: Pantothenate and CoA biosynthesis
Organism: Staphylococcus aureus (strain JH1)
19 reactions and 16 genes.
The model assigns no subsystems; reactions are grouped by the KEGG pathway of their KEGG reaction, so a group may be only a fragment of its pathway. Arrows are two-way because the pipeline did not curate directions.

- H(+) + 2 pyruvate <=> CO(2) + 2-acetyllactate in the intracellular. pyruvate:pyruvate acetaldehydetransferase (decarboxylating) (EC 2.2.1.6, 4.1.3.18), encoded by SaurJH1_2128 or SaurJH1_2129 or SaurJH1_2276.
- H(+) + 2-acetyllactate + NADPH <=> NADP(+) + 2,3-dihydroxy-3-methylbutanoate in the intracellular. 2,3-Dihydroxy-3-methylbutanoate:NADP+ oxidoreductase (isomerizing) (EC 1.1.1.86), encoded by SaurJH1_2130.
- 2,3-dihydroxy-3-methylbutanoate <=> H2O + 3-methyl-2-oxobutanoate in the intracellular. 2,3-Dihydroxy-3-methylbutanoate hydro-lyase (EC 4.2.1.9), encoded by SaurJH1_2127.
- 3-methyl-2-oxobutanoate + L-glutamate <=> L-valine zwitterion + 2-oxoglutarate in the intracellular. L-Valine:2-oxoglutarate aminotransferase (EC 2.6.1.42, 2.6.1.6), encoded by SaurJH1_0591.
- (6R)-5,10-methylenetetrahydrofolate + H2O + 3-methyl-2-oxobutanoate <=> (6S)-5,6,7,8-tetrahydrofolate + 2-dehydropantoate in the intracellular. 5,10-Methylenetetrahydrofolate:3-methyl-2-oxobutanoate hydroxymethyltransferase (EC 2.1.2.11), encoded by SaurJH1_2675.
- H(+) + NADPH + 2-dehydropantoate <=> NADP(+) + (R)-pantoate in the intracellular. (R)-Pantoate:NADP+ 2-oxidoreductase (EC 1.1.1.169), encoded by SaurJH1_2518 or SaurJH1_2676.
- H(+) + diphosphate(3-) + AMP + (R)-pantothenate <=> beta-alanine zwitterion + ATP + (R)-pantoate in the intracellular. (R)-Pantoate:beta-alanine ligase (AMP-forming) (EC 6.3.2.1), encoded by SaurJH1_2674.
- H(+) + L-aspartate(1-) <=> CO(2) + beta-alanine zwitterion in the intracellular. L-aspartate 1-carboxy-lyase (beta-alanine-forming) (EC 4.1.1.11, 4.1.1.15), encoded by SaurJH1_2673.
- H2O + (R)-pantothenate <=> beta-alanine zwitterion + (R)-pantoate in the intracellular. Pantothenate amidohydrolase (EC 3.5.1.22), encoded by SaurJH1_2674.
- H(+) + N-[(R)-4-phosphonatopantothenoyl]-L-cysteinate <=> CO(2) + D-pantetheine 4'-phosphate in the intracellular. N-[(R)-4'-Phosphopantothenoyl]-L-cysteine carboxy-lyase (EC 4.1.1.36), encoded by SaurJH1_1295.
- H(+) + D-pantetheine 4'-phosphate + ADP <=> pantetheine + ATP in the intracellular. ATP:pantothenate 4'-phosphotransferase (EC 2.7.1.33, 2.7.1.34), encoded by SaurJH1_2204.
- H(+) + ATP + D-pantetheine 4'-phosphate <=> diphosphate(3-) + 3'-dephospho-CoA(2-) in the intracellular. ATP:pantetheine-4'-phosphate adenylyltransferase (EC 2.7.7.3), encoded by SaurJH1_1206.
- H(+) + CoA + ADP <=> ATP + 3'-dephospho-CoA(2-) in the intracellular. ATP:dephospho-CoA 3'-phosphotransferase (EC 2.7.1.24), encoded by SaurJH1_1779.
- H2O + 3'-dephospho-CoA(2-) <=> 2 H(+) + AMP + D-pantetheine 4'-phosphate in the intracellular. Dephospho-CoA nucleotidohydrolase (EC 3.6.1.9), encoded by SaurJH1_1206.
- H(+) + diphosphate(3-) + AMP + N-[(R)-4-phosphonatopantothenoyl]-L-cysteinate <=> ATP + (R)-4'-phosphopantothenate + L-cysteine zwitterion in the intracellular. (R)-4'-Phosphopantothenate:L-cysteine ligase (EC 6.3.2.5), encoded by SaurJH1_1295.
- (R)-4'-phosphopantothenate + L-cysteine zwitterion + CTP(3-) <=> H(+) + diphosphate(3-) + CMP + N-[(R)-4-phosphonatopantothenoyl]-L-cysteinate in the intracellular. (R)-4'-Phosphopantothenate:L-cysteine ligase (EC 6.3.2.5), encoded by SaurJH1_1295.
- H(+) + N-[(R)-4-phosphonatopantothenoyl]-L-cysteinate + ADP <=> ATP + N-[(R)-pantothenoyl]-L-cysteinate in the intracellular. ATP:pantothenate 4'-phosphotransferase (EC 2.7.1.33), encoded by SaurJH1_2204.
- H(+) + (R)-4'-phosphopantothenate + ADP <=> ATP + (R)-pantothenate in the intracellular. ATP:pantothenate 4'-phosphotransferase (EC 2.7.1.33), encoded by SaurJH1_2204.
- CoA + apo-[acyl-carrier protein] <=> adenosine 3',5'-bisphosphate + holo-[acyl-carrier protein] in the intracellular. CoA:apo-[acyl-carrier-protein] pantetheinephosphotransferase (EC 2.7.8.-, 2.7.8.7), encoded by SaurJH1_2146.